akk_GCF_023516715.1 (Zhangjyfree/fast-mic-manuscript): L-tyrosine degradation II
Organism: an organism or community that the file does not name
12 reactions and 3 genes.

- L-Tyrosine + 4-methylthio 2-oxobutyrate <-> L-Methionine + p-hydroxyphenylpyruvate in the cytosol. methionine aminotransferase (EC 2.6.1.1, 2.6.1.57, 2.6.1.5, 2.6.1.27), encoded by NZ_JAMGSI010000001_1_1162 or NZ_JAMGSI010000001_1_394 or NZ_JAMGSI010000001_1_607.
- L-Glutamate + 4-methylthio 2-oxobutyrate <-> L-Methionine + 2-Oxoglutarate in the cytosol. 2-keto-4-methylthiobutyrate transamination (EC 2.6.1.1, 2.6.1.57, 2.6.1.27), encoded by NZ_JAMGSI010000001_1_1162 or NZ_JAMGSI010000001_1_394 or NZ_JAMGSI010000001_1_607. KEGG R07396; MetaNetX MNXR95923.
- 2-Oxoglutarate + L-Aspartate <-> Oxaloacetate + L-Glutamate in the cytosol. L-Aspartate:2-oxoglutarate aminotransferase (EC 2.6.1.1, 2.6.1.57, 2.6.1.27), encoded by NZ_JAMGSI010000001_1_1162 or NZ_JAMGSI010000001_1_394 or NZ_JAMGSI010000001_1_607. KEGG R00355; MetaNetX MNXR96079.
- 2-Oxoglutarate + L-Tryptophan <-> L-Glutamate + Indolepyruvate in the cytosol. L-Tryptophan:2-oxoglutarate aminotransferase (EC 2.6.1.1, 2.6.1.57, 2.6.1.27), encoded by NZ_JAMGSI010000001_1_1162 or NZ_JAMGSI010000001_1_394 or NZ_JAMGSI010000001_1_607. KEGG R00684; MetaNetX MNXR104947.
- 2-Oxoglutarate + L-Phenylalanine <-> L-Glutamate + Phenylpyruvate in the cytosol. L-Phenylalanine:2-oxoglutarate aminotransferase (EC 2.6.1.1, 2.6.1.57, 2.6.1.27), encoded by NZ_JAMGSI010000001_1_1162 or NZ_JAMGSI010000001_1_394 or NZ_JAMGSI010000001_1_607. MetaNetX MNXR102631.
- 2-Oxoglutarate + L-Tyrosine <-> L-Glutamate + p-hydroxyphenylpyruvate in the cytosol. L-Tyrosine:2-oxoglutarate aminotransferase (EC 2.6.1.1, 2.6.1.57, 2.6.1.27), encoded by NZ_JAMGSI010000001_1_1162 or NZ_JAMGSI010000001_1_394 or NZ_JAMGSI010000001_1_607. KEGG R00734; MetaNetX MNXR105000.
- 2-Oxoglutarate + L-Cysteine <-> L-Glutamate + Mercaptopyruvate in the cytosol. L-Cysteine:2-oxoglutarate aminotransferase (EC 2.6.1.1, 2.6.1.57, 2.6.1.27), encoded by NZ_JAMGSI010000001_1_1162 or NZ_JAMGSI010000001_1_394 or NZ_JAMGSI010000001_1_607. KEGG R00895, R00896; MetaNetX MNXR96990.
- 2-Oxoglutarate + L-Cysteate <-> L-Glutamate + 3-Sulfopyruvate in the cytosol. L-Cysteate:2-oxoglutarate aminotransferase (EC 2.6.1.1, 2.6.1.57, 2.6.1.27), encoded by NZ_JAMGSI010000001_1_1162 or NZ_JAMGSI010000001_1_394 or NZ_JAMGSI010000001_1_607. KEGG R02433; MetaNetX MNXR95161.
- 2-Oxoglutarate + 3-Sulfinoalanine <-> L-Glutamate + 3-Sulfinopyruvate in the cytosol. 3-Sulfino-L-alanine:2-oxoglutarate aminotransferase (EC 2.6.1.1, 2.6.1.57, 2.6.1.27), encoded by NZ_JAMGSI010000001_1_1162 or NZ_JAMGSI010000001_1_394 or NZ_JAMGSI010000001_1_607. KEGG R02619; MetaNetX MNXR107620.
- 2-Oxoglutarate + 5-Hydroxy-L-tryptophan <-> L-Glutamate + 5-Hydroxyindolepyruvate in the cytosol. 5-Hydroxy-L-tryptophan:2-oxoglutarate aminotransferase (EC 2.6.1.1, 2.6.1.57, 2.6.1.27), encoded by NZ_JAMGSI010000001_1_1162 or NZ_JAMGSI010000001_1_394 or NZ_JAMGSI010000001_1_607. MetaNetX MNXR107675.
- 2-Oxoglutarate + (2S,4R)-2-amino-4-hydroxypentanedioate <-> L-Glutamate + (2R)-2-hydroxy-4-oxopentanedioate in the cytosol. L-erythro-4-Hydroxyglutamate:2-oxoglutarate aminotransferase (EC 2.6.1.1, 2.6.1.57, 2.6.1.27), encoded by NZ_JAMGSI010000001_1_1162 or NZ_JAMGSI010000001_1_394 or NZ_JAMGSI010000001_1_607.
- Oxaloacetate + Pretyrosine <-> L-Aspartate + Prephenate in the cytosol. L-arogenate:2-oxoglutarate aminotransferase (EC 2.6.1.1, 2.6.1.57, 2.6.1.27), encoded by NZ_JAMGSI010000001_1_1162 or NZ_JAMGSI010000001_1_394 or NZ_JAMGSI010000001_1_607. KEGG R01731; MetaNetX MNXR107146.

Genes: NZ_JAMGSI010000001_1_1162, NZ_JAMGSI010000001_1_394, NZ_JAMGSI010000001_1_607